Pyruvate metabolism in Mus musculus
Subsystem of Mus musculus (BaloniLab/iMiceBrain), a genome-scale metabolic model of Mus musculus. It holds 29 reactions and 40 genes.

reaction | equation | compartment | EC | gene rule | PMID
Acetone monooxygenase | Oxygen + Proton + Nicotinamide Adenine Dinucleotide Phosphate - Reduced + Acetone => Water + Nicotinamide Adenine Dinucleotide Phosphate + Hydroxyacetone | cytoplasm | - | Cyp2e1 | -
Acetol monooxygenase | Oxygen + Proton + Nicotinamide Adenine Dinucleotide Phosphate - Reduced + Hydroxyacetone => 2 Water + Nicotinamide Adenine Dinucleotide Phosphate + Methylglyoxal | cytoplasm | - | Cyp2e1 | -
Aldose reductase (methylglyoxal) | Proton + Nicotinamide Adenine Dinucleotide Phosphate - Reduced + Methylglyoxal => Nicotinamide Adenine Dinucleotide Phosphate + Hydroxyacetone | cytoplasm | 1.1.1.- | Akr1a1 or Akr7a5 or Akr1b1 | -
Aldose reductase (acetol) | Proton + Nicotinamide Adenine Dinucleotide Phosphate - Reduced + Hydroxyacetone => Nicotinamide Adenine Dinucleotide Phosphate + (S)-Propane-1,2-Diol | cytoplasm | - | Akr1a1 or Akr7a5 or Akr1b1 | -
Lacaldehyde reductase (S-propane-1,2-diol forming) | Nicotinamide Adenine Dinucleotide + (S)-Propane-1,2-Diol => Proton + Nicotinamide Adenine Dinucleotide - Reduced + (S)-Lactaldehyde | cytoplasm | 1.1.1.77 | Adh6b or Adh1 or Adh5 or Ptgr3 or Adhfe1 or Adh4 or Adh7 | -
Alcohol dehydrogenase (L-lactaldehyde) | Nicotinamide Adenine Dinucleotide + (S)-Lactaldehyde => Proton + Nicotinamide Adenine Dinucleotide - Reduced + Methylglyoxal | cytoplasm | 1.1.1.21, 1.1.1.6, 1.1.1.78 | Adh1 or Adhfe1 or Adh4 or Adh6b or Ptgr3 or Adh5 or Adh7 | -
Lactoylglutathione lyase | Methylglyoxal + Reduced Glutathione => (R)-S-Lactoylglutathionate | cytoplasm | 4.4.1.5 | Glo1 | -
D-Lactaldehyde NAD+ oxidoreductase (glutathione-formylating) | Nicotinamide Adenine Dinucleotide + (R)-Lactaldehyde + Reduced Glutathione <=> Proton + Nicotinamide Adenine Dinucleotide - Reduced + (R)-S-Lactoylglutathionate | cytoplasm | - | Adh5 | -
Hydroxyacylglutathione hydrolase | Water + (R)-S-Lactoylglutathionate => Proton + Reduced Glutathione + (R)-Lactate | cytoplasm | 3.1.2.6 | Hagh or Haghl | -
D-lactate dehydrogenase | Nicotinamide Adenine Dinucleotide + (R)-Lactate <=> Proton + Pyruvate + Nicotinamide Adenine Dinucleotide - Reduced | cytoplasm | 1.1.1.28 | Ldhd | -
(R)-Lactate:Ferricytochrome-C 2-Oxidoreductase | (R)-Lactate [cytoplasm] + 2 Ferricytochrome C [mitochondrion] => 2 Proton [cytoplasm] + Pyruvate [cytoplasm] + 2 Ferrocytochrome C [mitochondrion] | several | - | Ldhd or Cyb5d1 | -
D-Lactaldehyde:NADP+ 1-oxidoreductase | Proton + Nicotinamide Adenine Dinucleotide Phosphate - Reduced + Methylglyoxal => Nicotinamide Adenine Dinucleotide Phosphate + (R)-Lactaldehyde | cytoplasm | - | Grhpr | -
Alcohol dehydrogenase (D-lactaldehyde) | Nicotinamide Adenine Dinucleotide + (R)-Lactaldehyde => Proton + Nicotinamide Adenine Dinucleotide - Reduced + Methylglyoxal | cytoplasm | - | Adh1 or Adhfe1 or Adh4 or Adh6b or Ptgr3 or Adh5 or Adh7 | -
Lactaldehyde dehydrogenase | Water + Nicotinamide Adenine Dinucleotide + (R)-Lactaldehyde => 2 Proton + Nicotinamide Adenine Dinucleotide - Reduced + (R)-Lactate | cytoplasm | 1.2.1.23, 1.2.1.3 | Aldh3a1 or Aldh9a1 or Aldh1a2 or Aldh3a2 or Aldh3b3 or Aldh3b2 or Aldh3b1 or Aldh1a1 or Aldh7a1 or Aldh1a3 | -
Propane-1,2-diol:NADP+ 1-oxidoreductase | Proton + Nicotinamide Adenine Dinucleotide Phosphate - Reduced + (R)-Lactaldehyde => Nicotinamide Adenine Dinucleotide Phosphate + (R)-Propane-1,2-Diol | cytoplasm | 1.1.1 | Akr7a5 or Akr1b1 or Akr1a1 | -
Alcohol dehydrogenase (D-1,2-propanediol) | Nicotinamide Adenine Dinucleotide + (R)-Propane-1,2-Diol => Proton + Nicotinamide Adenine Dinucleotide - Reduced + (R)-Lactaldehyde | cytoplasm | 1.1.1.77 | Adh4 or Ptgr3 or Adh1 or Adh5 or Adh7 or Adh6b or Adhfe1 | -
Lactaldehyde dehydrogenase | Water + Nicotinamide Adenine Dinucleotide + (S)-Lactaldehyde => 2 Proton + Nicotinamide Adenine Dinucleotide - Reduced + (S)-Lactate | cytoplasm | 1.2.1.22 | Aldh3a1 or Aldh9a1 or Aldh1a2 or Aldh3a2 or Aldh3b3 or Aldh3b2 or Aldh3b1 or Aldh1a1 or Aldh7a1 or Aldh1a3 | -
L-Lactate dehydrogenase, cytosolic/mitochondrial | 2 Ferricytochrome C [mitochondrion] + (S)-Lactate [cytoplasm] => 2 Proton [cytoplasm] + Pyruvate [cytoplasm] + 2 Ferrocytochrome C [mitochondrion] | several | - | Cyb5d1 | -
Hydroxyacylglutathione hydrolase  mitochondrial | Water + (R)-S-Lactoylglutathionate => Proton + (R)-Lactate + Reduced Glutathione | mitochondrion | 3.1.2.6 | Hagh | -
Lactaldehyde dehydrogenase, mitochondrial | Water + Nicotinamide Adenine Dinucleotide + (S)-Lactaldehyde => 2 Proton + Nicotinamide Adenine Dinucleotide - Reduced + (S)-Lactate | mitochondrion | 1.2.1.22 | Aldh6a1 or Aldh5a1 or Aldh4a1 or Aldh18a1 or Aldh2 or Aldh1b1 | -
L-lactate dehydrogenase, mitochondria | Nicotinamide Adenine Dinucleotide + (S)-Lactate <=> Proton + Nicotinamide Adenine Dinucleotide - Reduced + Pyruvate | mitochondrion | 1.1.1.27 | Ldha or Ldhb or Ldhd | -
Pyruvate carboxylase | Pyruvate + Adenosine Triphosphate + Bicarbonate => Proton + Adenosine Diphosphate + Orthophosphate + Oxaloacetate | mitochondrion | 6.4.1.1 | Pcx | -
Malic enzyme  NAD   mitochondrial | Nicotinamide Adenine Dinucleotide + (S)-Malate => Carbon Dioxide + Nicotinamide Adenine Dinucleotide - Reduced + Pyruvate | mitochondrion | 1.1.1.38, 1.1.1.39 | Me2 | -
Malic enzyme (NADP) | Nicotinamide Adenine Dinucleotide Phosphate + (S)-Malate => Pyruvate + Nicotinamide Adenine Dinucleotide Phosphate - Reduced + Carbon Dioxide | cytoplasm | 1.1.1.40 | Me1 | -
Malic enzyme  NADP   mitochondrial | Nicotinamide Adenine Dinucleotide Phosphate + (S)-Malate => Nicotinamide Adenine Dinucleotide Phosphate - Reduced + Carbon Dioxide + Pyruvate | mitochondrion | 1.1.1.40 | Me2 or Me3 | -
Methylglyoxal synthase | Dihydroxyacetone Phosphate => Orthophosphate + Methylglyoxal | cytoplasm | 4.2.3.3 | - | -
Methyglyoxylate synthase 2 (from g3p) | Glyceraldehyde 3-Phosphate => Orthophosphate + Methylglyoxal | cytoplasm | - | - | -
Acetyl CoA hydrolase  mitochondrial  irreversible | Water + Acetyl Coenzyme A => Proton + Coenzyme A + Acetate | mitochondrion | 3.1.2.1 | Acot12 | -
Transport reaction | Deoxyuridine-5'-Monophosphate [mitochondrion] => Deoxyuridine-5'-Monophosphate [cytoplasm] | several | - | - | -

Genes: Cyp2e1, Adh4, Ptgr3, Adh1, Adh5, Adh7, Adh6b, Adhfe1, Akr1a1, Akr7a5, Akr1b1, Hagh, Aldh3a1, Aldh9a1, Aldh1a2, Aldh3a2, Aldh3b3, Aldh3b2, Aldh3b1, Aldh1a1, Aldh7a1, Aldh1a3, Aldh6a1, Aldh5a1, Aldh4a1, Aldh18a1, Aldh2, Aldh1b1, Ldha, Ldhb, Ldhd, Cyb5d1, Me2, Me1, Me3, Pcx, Acot12, Haghl, Glo1, Grhpr